Path2Models BMID000000141840: Cysteine and methionine metabolism
Organism: Thermofilum pendens (strain Hrk 5)
22 reactions and 32 genes.
The model assigns no subsystems; reactions are grouped by the KEGG pathway of their KEGG reaction, so a group may be only a fragment of its pathway. Arrows are two-way because the pipeline did not curate directions.

1. L-serine hydro-lyase (adding homocysteine; L-cystathionine-forming) (MNXR1363_i), EC 4.2.1.22
   H2O + L-cystathionine dizwitterion ⇌ homocysteine zwitterion + L-serine  (intracellular)
   Genes: TPEN_RS08200

2. 5-Methyltetrahydropteroyltri-L-glutamate:L-homocysteine S-methyltransferase (MNXR7613_i), EC 2.1.1.14
   homocysteine zwitterion + 5-methyltetrahydropteroyltri-L-glutamate(4-) ⇌ tetrahydropteroyltri-L-glutamate(4-) + L-methionine zwitterion  (intracellular)
   Genes: TPEN_RS09270 or MetaCyc_GHSG_1875_MONOMER

3. ATP:L-methionine S-adenosyltransferase (MNXR3487_i), EC 2.5.1.6
   H2O + ATP + L-methionine zwitterion ⇌ diphosphate(3-) + S-adenosyl-L-methionine + phosphate  (intracellular)
   Genes: TPEN_RS03820 or MetaCyc_GHSG_784_MONOMER

4. S-adenosyl-L-methionine carboxy-lyase [(5-deoxy-5-adenosyl)(3-aminopropyl)methylsulfonium-forming] (MNXR484_i), EC 4.1.1.50
   H(+) + S-adenosyl-L-methionine ⇌ CO(2) + S-adenosylmethioninaminium  (intracellular)
   Genes: speD or MetaCyc_GHSG_462_MONOMER

5. S-adenosylmethioninamine:putrescine 3-aminopropyltransferase (MNXR4892_i), EC 2.5.1.16
   H(+) + spermidine(3+) + 5'-S-methyl-5'-thioadenosine ⇌ putrescine + S-adenosylmethioninaminium  (intracellular)
   Genes: speE or TPEN_RS07080 or MetaCyc_GHSG_122_MONOMER

6. S-adenosylmethioninamine:spermidine 3-aminopropyltransferase (MNXR4895_i), EC 2.5.1.16, 2.5.1.22
   H(+) + 5'-S-methyl-5'-thioadenosine + spermine(4+) ⇌ spermidine(3+) + S-adenosylmethioninaminium  (intracellular)
   Genes: speE or TPEN_RS07080 or MetaCyc_GHSG_1437_MONOMER

7. S-Adenosyl-L-methionine:DNA (cytosine-5-)-methyltransferase (MNXR59724_i), EC 2.1.1.37
   H(+) + a DNA 5-methylcytosine + S-adenosyl-L-homocysteine ⇌ DNA-Cytosines + S-adenosyl-L-methionine  (intracellular)
   Genes: TPEN_RS02135 or MetaCyc_GHSG_434_MONOMER

8. S-Adenosyl-L-methionine:L-homocysteine S-methyltransferase (MNXR2929_i), EC 2.1.1.-, 2.1.1.10
   H(+) + S-adenosyl-L-homocysteine + L-methionine zwitterion ⇌ homocysteine zwitterion + S-adenosyl-L-methionine  (intracellular)
   Genes: TPEN_RS09270

9. S-Adenosyl-L-homocysteine hydrolase (MNXR578_i), EC 3.3.1.1
   S-adenosyl-L-homocysteine + H2O ⇌ homocysteine zwitterion + adenosine  (intracellular)
   Genes: ahcY or MetaCyc_GHSG_656_MONOMER

10. 5-Methyltetrahydrofolate:L-homocysteine S-methyltransferase (MNXR3495_i), EC 2.1.1.13, 2.1.1.14
   L-methionine zwitterion + (6S)-5,6,7,8-tetrahydrofolate ⇌ homocysteine zwitterion + 5-methyltetrahydrofolate(2-)  (intracellular)
   Genes: TPEN_RS09270 or MetaCyc_GHSG_1267_MONOMER or MetaCyc_GHSG_1524_MONOMER

11. Trimethylaminoacetate:L-homosysteine S-methyltransferase (MNXR949_i), EC 2.1.1.5
   homocysteine zwitterion + betaine ⇌ N,N-dimethylglycine zwitterion + L-methionine zwitterion  (intracellular)
   Genes: TPEN_RS09270

12. S-(5-deoxy-D-ribos-5-yl)-L-homocysteine homocysteine-lyase [(4S)-4,5-dihydroxypentan-2,3-dione-forming] (MNXR4623_i), EC 4.4.1.21
   homocysteine zwitterion + (S)-4,5-dihydroxypentane-2,3-dione ⇌ S-(5-deoxy-D-ribos-5-yl)-L-homocysteine zwitterion  (intracellular)

13. S-Adenosyl-L-homocysteine homocysteinylribohydrolase (MNXR579_i), EC 3.2.2.9
   adenine + S-(5-deoxy-D-ribos-5-yl)-L-homocysteine zwitterion ⇌ S-adenosyl-L-homocysteine + H2O  (intracellular)
   Genes: MetaCyc_GHSG_62_MONOMER

14. 5-Methylthio-5-deoxy-D-ribose-1-phosphate ketol-isomerase (MNXR3650_i), EC 5.3.1.23
   S-methyl-5-thio-alpha-D-ribose 1-phosphate(2-) ⇌ S-methyl-5-thio-D-ribulose 1-phosphate(2-)  (intracellular)
   Genes: mtnA or MetaCyc_GHSG_248_MONOMER or MetaCyc_GHSG_396_MONOMER

15. S-methyl-5'-thioadenosine:phosphate S-methyl-5-thio-alpha-D-ribosyl-transferase (MNXR3639_i), EC 2.4.2.28
   adenine + S-methyl-5-thio-alpha-D-ribose 1-phosphate(2-) ⇌ 5'-S-methyl-5'-thioadenosine + phosphate  (intracellular)
   Genes: TPEN_RS00305 or TPEN_RS00315 or TPEN_RS00625 or TPEN_RS03220 or MetaCyc_GHSG_657_MONOMER

16. L-cysteate:2-oxoglutarate aminotransferase (MNXR31786_i), EC 2.6.1.1
   2-oxoglutarate + L-cysteate(1-) ⇌ 3-sulfonatopyruvate(2-) + L-glutamate  (intracellular)
   Genes: TPEN_RS00410 or TPEN_RS01270 or TPEN_RS07255 or TPEN_RS08495

17. 3-sulfino-L-alanine:2-oxoglutarate aminotransferase (MNXR54915_i), EC 2.6.1.-, 2.6.1.1
   2-oxoglutarate + 3-sulfino-L-alanine ⇌ 3-sulfinyl-pyruvate + L-glutamate  (intracellular)
   Genes: TPEN_RS00410 or TPEN_RS01270 or TPEN_RS07255 or TPEN_RS08495

18. L-Cysteine:2-oxoglutarate aminotransferase (MNXR30967_i), EC 2.6.1.1, 2.6.1.3
   2-oxoglutarate + L-cysteine zwitterion ⇌ 3-mercaptopyruvate + L-glutamate  (intracellular)
   Genes: TPEN_RS00410 or TPEN_RS01270 or TPEN_RS07255 or TPEN_RS08495

19. L-cysteine:2-oxoglutarate aminotransferase (MNXR1357_i), EC 2.6.1.1
   2-oxoglutarate + L-cysteine zwitterion ⇌ 3-mercaptopyruvate + glutamate(1-)  (intracellular)
   Genes: TPEN_RS00410 or TPEN_RS01270 or TPEN_RS07255 or TPEN_RS08495

20. ATP:L-aspartate 4-phosphotransferase (MNXR861_i), EC 2.7.2.4
   ATP + L-aspartate(1-) ⇌ 4-phosphonato-L-aspartic acid(2-) + ADP  (intracellular)
   Genes: MetaCyc_GHSG_645_MONOMER

21. O3-acetyl-L-serine:hydrogen-sulfide 2-amino-2-carboxyethyltransferase (MNXR30965_i), EC 2.5.1.47, 2.5.1.49, 2.5.1.65, 4.2.99.8
   acetate + L-cysteine zwitterion ⇌ O-acetyl-L-serine zwitterion + hydrogen sulfide  (intracellular)
   Genes: TPEN_RS07145 or TPEN_RS08200

22. O-phospho-L-serine:hydrogen-sulfide 2-amino-2-carboxyethyltransferase (MNXR33950_i), EC 2.5.1.65
   H(+) + O-phospho-L-serine + hydrogen sulfide ⇌ L-cysteine zwitterion + phosphate  (intracellular)
   Genes: TPEN_RS08200

Genes: TPEN_RS08200, mtnA, MetaCyc_GHSG_248_MONOMER, MetaCyc_GHSG_396_MONOMER, TPEN_RS00305, TPEN_RS00315, TPEN_RS00625, TPEN_RS03220, MetaCyc_GHSG_657_MONOMER, speE, TPEN_RS07080, MetaCyc_GHSG_122_MONOMER, speD, MetaCyc_GHSG_462_MONOMER, TPEN_RS09270, MetaCyc_GHSG_1875_MONOMER, TPEN_RS03820, MetaCyc_GHSG_784_MONOMER, ahcY, MetaCyc_GHSG_656_MONOMER, TPEN_RS02135, MetaCyc_GHSG_434_MONOMER, TPEN_RS07145, TPEN_RS00410, TPEN_RS01270, TPEN_RS07255, TPEN_RS08495, MetaCyc_GHSG_1437_MONOMER, MetaCyc_GHSG_1267_MONOMER, MetaCyc_GHSG_1524_MONOMER, MetaCyc_GHSG_645_MONOMER, MetaCyc_GHSG_62_MONOMER